AGORA2 Escherichia coli O104 H4 str Ec11 9941: Biotin metabolism
Organism: Escherichia coli O104 H4 str Ec11 9941
19 reactions and 12 genes.

reaction | equation | compartment | EC | gene rule | PMID
AOXSr: 8-amino-7-oxononanoate synthase | L-alanine + H+ + Pimeloyl-CoA ⇌ 8-Amino-7-oxononanoate + CO2 + CoA | cytosol | 2.3.1.47 | - | -
AMAOTr: adenosylmethionine-8-amino-7-oxononanoate transaminase | 8-Amino-7-oxononanoate + S-Adenosyl-L-methionine ⇌ S-Adenosyl-4-methylthio-2-oxobutanoate + 7,8-Diaminononanoate | cytosol | 2.6.1.62 | 1240759.3.3839.peg | -
DBTS: dethiobiotin synthase | ATP + CO2 + 7,8-Diaminononanoate → ADP + Dethiobiotin + 3 H+ + phosphate | cytosol | 6.3.3.3 | 1240759.3.3843.peg or 1240759.3.4929.peg | -
BTS4: Biotin synthase | S-Adenosyl-L-methionine + Dethiobiotin + Sulfur → Biotin + 5-Deoxyadenosine + H+ + L-methionine | cytosol | 2.8.1.6 | 1240759.3.3840.peg | -
BAAH: Biotin-amide amidohydrolase | Biotin amide + H2O ⇌ Biotin + Ammonium | cytosol | - | AK817_RS12075 or WP_001298964.1 | -
BSORx: Biotin sulfoxide reductase | d-biotin d-sulfoxide + H+ + NADH → Biotin + H2O + NAD+ | cytosol | 1.-.-.- | AK817_RS09755 | -
BSORy: Biotin sulfoxide reductase | d-biotin d-sulfoxide + H+ + NADPH → Biotin + H2O + NADP+ | cytosol | 1.-.-.- | AK817_RS09755 | -
BTNCLi: biotin-carboxyl-carrier-protein:carbon-dioxide ligase (ADP-forming) | Holocarboxylase (biotin covalent bound to Lys residue of apoC) + ATP + Bicarbonate → ADP + Carboxybiotin-carboxyl-carrier protein + H+ + phosphate | cytosol | - | (AK817_RS08095 and AK817_RS12160 and AK817_RS08090 and unknown gene) or WP_000815551.1 | -
BTND1: Biotinidase (Biotin) | Biocytin + H2O → Biotin + L-lysine | cytosol | 3.5.1.12 | AK817_RS12075 or WP_001298964.1 | -
MALCOAMT: Malonyl-CoA methyltransferase BioC | S-Adenosyl-L-methionine + Malonyl-CoA → S-Adenosyl-L-homocysteine + Malonyl-CoA methyl ester | cytosol | 2.1.1.197 | - | -
MALCOACD: Malonyl-CoA condensation catalyzed by FabH | H+ + Malonyl-[acyl-carrier protein] + Malonyl-CoA methyl ester → 3-ketoglutaryl-ACP methyl ester + CO2 + CoA | cytosol | - | - | -
3OAACPR1: 3-ketoacyl-ACP-reductase (FabG) | 3-ketoglutaryl-ACP methyl ester + H+ + NADPH → 3-hydroxyglutaryl-ACP methyl ester + NADP+ | cytosol | - | - | -
3HACPR1: 3-hydroxyacyl-ACP-dehydratase (FabZ) | 3-hydroxyglutaryl-ACP methyl ester → Enoylglutaryl-ACP methyl ester + H2O | cytosol | - | - | -
EACPR1: Enoyl-ACP-reductase (FabI) | Enoylglutaryl-ACP methyl ester + H+ + NADPH → Glutaryl-ACP methyl ester + NADP+ | cytosol | - | - | -
GACPCD: Glutaryl-ACP condensation catalyzed by FabB or FabF | Glutaryl-ACP methyl ester + H+ + Malonyl-[acyl-carrier protein] → 3-ketopimeloyl-ACP methyl ester + acyl carrier protein + CO2 | cytosol | - | - | -
3OAACPR2: 3-ketoacyl-ACP-reductase (FabG) | 3-ketopimeloyl-ACP methyl ester + H+ + NADPH → 3-hydroxypimeloyl-ACP methyl ester + NADP+ | cytosol | - | - | -
3HACPR2: 3-hydroxyacyl-ACP-dehydratase (FabZ) | 3-hydroxypimeloyl-ACP methyl ester → Enoylpimeloyl-ACP methyl ester + H2O | cytosol | - | - | -
EACPR2: Enoyl-ACP-reductase (FabI) | Enoylpimeloyl-ACP methyl ester + H+ + NADPH → NADP+ + Pimeloyl-ACP methyl ester | cytosol | - | - | -
PMACPME: Cleavage of ester from pimeloyl-ACP methyl ester (BioH) | H2O + Pimeloyl-ACP methyl ester → H+ + methanol + Pimeloyl-ACP | cytosol | 3.1.1.85 | 1240759.3.1762_4.peg | -